One subsystem of EMBL GEMs Clostridium saccharogumia DSM 17460, a genome-scale metabolic model of Clostridium saccharogumia DSM 17460: 4 reactions and 3 genes.
The model file names no subsystems; reactions are grouped by the subsystem or pathway that their identifiers have in BiGG, VMH, KEGG or MetaCyc, so a group may be only a fragment of its pathway.

1. Galactose 1 phosphate uridylyltransferase, EC 2.7.7.64
   Alpha-D-Galactose 1-phosphate + H+ + UTP ⇌ Diphosphate + UDPgalactose  (cytosol)
   Genes: WP_027089413.1

2. Raffinose galactohydrolase, EC 3.2.1.22
   H2O + Raffinose → D-Galactose + Sucrose  (cytosol)
   Genes: WP_027089421.1

3. Beta-glucuronidase (tryptophanyl)
   H2O + Tryptophanyl-beta-D-glucuronide → D-Glucuronate + H+ + L-Tryptophan  (cytosol)
   Genes: WP_027088921.1

4. Glucuronosyltransferase (tryptophanyl)
   L-Tryptophan + UDP-D-glucuronate ⇌ UDP + Tryptophanyl-beta-D-glucuronide  (cytosol)

Subsystem: Galactose metabolism